One subsystem of 61648.5 (emmamglass/ProbioticsAndWomensHealth), a genome-scale metabolic model of Kluyvera intermedia: 6 reactions and 10 genes.
The model file names no subsystems; reactions are grouped by the subsystem or pathway that their identifiers have in BiGG, VMH, KEGG or MetaCyc, so a group may be only a fragment of its pathway.
Identifiers like kin:AB182_14130 are KEGG genes, often of other species, which seem to stand in for this genome's matching genes.

1. 1D-myo-Inositol 1-phosphate phosphohydrolase, EC 3.1.3.25
   Inositol 1-phosphate + H2O -> L-Inositol + Phosphate  (cytosol)
   Genes: kin:AB182_14130 or ret:RHE_CH03573 or kin:AB182_05845

2. 1D-myo-Inositol 4-phosphate phosphohydrolase, EC 3.1.3.25
   Inositol 4-phosphate + H2O -> Phosphate + L-Inositol  (cytosol)
   Genes: kin:AB182_14130 or ret:RHE_CH03573 or kin:AB182_05845

3. scyllo-inositol:NADP+ oxidoreductase, EC 1.1.1.-, 1.1.1.371
   scyllo-Inositol + NADP <-> 2-Inosose + NADPH + H+  (cytosol)
   Genes: bacq:DOE78_03270 or ptt:VY86_19370 or eol:Emtol_3117

4. 2,4,6/3,5-Pentahydroxycyclohexanone hydro-lyase, EC 4.2.1.44
   2-Inosose -> DKDI + H2O  (cytosol)
   Genes: bvm:B9C48_18770

5. 2,4,6/3,5-pentahydroxycyclohexanone 2-isomerase, EC 5.3.99.-, 5.3.99.11
   (2R,3R,4S,5S,6R)-2,3,4,5,6-pentahydroxycyclohexanone <-> 2-Inosose  (cytosol)
   Genes: puf:UFO1_3158

6. D-Chiro-Inositol:Nad+ Oxidoreductase, EC 1.1.1.18, 1.1.1.369
   (+)-chiro-inositol + NAD <-> (2R,3R,4S,5S,6R)-2,3,4,5,6-pentahydroxycyclohexanone + NADH + H+  (cytosol)
   Genes: lao:AOX59_17155 or bcz:pE33L466_0299

Genes: kin:AB182_14130, ret:RHE_CH03573, kin:AB182_05845, bacq:DOE78_03270, ptt:VY86_19370, eol:Emtol_3117, bvm:B9C48_18770, lao:AOX59_17155, bcz:pE33L466_0299, puf:UFO1_3158

Subsystem: Inositol phosphate metabolism